A KEGG organism pathway
Organism: Serratia sp. SCBI (Prokaryotes > Bacteria > Enterobacteria > Serratia)
The steps and any description are KEGG's general ones. This genome's genes are matched to them by orthology.

Reaction sequence 1:
Step 1: D-Fructose 6-phosphate <=> D-Mannose 6-phosphate. D-Mannose 6-phosphate <=> D-Fructose 6-phosphate (R00772, EC 5.3.1.8). Catalysed by mannose-6-phosphate isomerase: SERRSCBI_10770.
Step 2: D-Mannose 6-phosphate <=> D-Mannose 1-phosphate (R01818, EC 5.4.2.8). Catalysed by phosphomannomutase: SERRSCBI_07455.
Step 3: D-Mannose 1-phosphate => GDP-mannose. GTP + D-Mannose 1-phosphate <=> Diphosphate + GDP-mannose (R00885, EC 2.7.7.13). Catalysed by mannose-1-phosphate guanylyltransferase: SERRSCBI_07450.

Further reactions:
  D-Fructose => D-Fructose 6-phosphate. ATP + D-Fructose <=> ADP + D-Fructose 6-phosphate (R00760, EC 2.7.1.4). Catalysed by fructokinase: SERRSCBI_04555, SERRSCBI_20255.
  D-Fructose 6-phosphate => D-Fructose 1,6-bisphosphate. ATP + D-Fructose 6-phosphate <=> ADP + D-Fructose 1,6-bisphosphate (R00756, EC 2.7.1.11). Catalysed by 6-phosphofructokinase 1: SERRSCBI_22960.
  D-Fructose 1,6-bisphosphate => D-Fructose 6-phosphate. D-Fructose 1,6-bisphosphate + H2O <=> D-Fructose 6-phosphate + Orthophosphate (R00762, EC 3.1.3.11). Catalysed by fructose-1,6-bisphosphatase II: glpX (SERRSCBI_22920); fructose-1,6-bisphosphatase I: SERRSCBI_01865.
  D-Fructose 1,6-bisphosphate <=> D-Glyceraldehyde 3-phosphate. D-Fructose 1,6-bisphosphate <=> Glycerone phosphate + D-Glyceraldehyde 3-phosphate (R01068, EC 4.1.2.13). Catalysed by fructose-bisphosphate aldolase, class II: SERRSCBI_19685; fructose-bisphosphate aldolase, class I: SERRSCBI_17860.
  D-Glyceraldehyde 3-phosphate <=> Glycerone phosphate (R01015, EC 5.3.1.1). Catalysed by triosephosphate isomerase (TIM): tpiA (SERRSCBI_22950).
  D-Fructose 1-phosphate <=> Glycerone phosphate + D-Glyceraldehyde (R02568, EC 4.1.2.13). Catalysed by fructose-bisphosphate aldolase, class II: SERRSCBI_19685; fructose-bisphosphate aldolase, class I: SERRSCBI_17860.
  D-Fructose 1-phosphate => D-Fructose 1,6-bisphosphate. ATP + D-Fructose 1-phosphate <=> ADP + D-Fructose 1,6-bisphosphate (R13203, EC 2.7.1.56). Catalysed by 1-phosphofructokinase: fruK (SERRSCBI_16065).
  D-Fructose => D-Fructose 1-phosphate. Protein N(pi)-phospho-L-histidine + D-Fructose <=> Protein histidine + D-Fructose 1-phosphate (R03232, EC 2.7.1.202). Catalysed by fructose PTS system EIIBC or EIIC component: SERRSCBI_16060.
  D-Mannose => D-Mannose 6-phosphate. Protein N(pi)-phospho-L-histidine + D-Mannose <=> Protein histidine + D-Mannose 6-phosphate (R02630, EC 2.7.1.191). Catalysed by mannose PTS system EIIAB component: SERRSCBI_13330; mannose PTS system EIIC component: SERRSCBI_13335; mannose PTS system EIID component: SERRSCBI_13340.
  2,4-Diketo-3-deoxy-L-fuconate => (S)-Lactate. 2,4-Diketo-3-deoxy-L-fuconate + H2O <=> (S)-Lactate + Pyruvate (R10691, EC 3.7.1.26). Catalysed by 2,4-didehydro-3-deoxy-L-rhamnonate hydrolase: SERRSCBI_02815.
  D-Sorbitol => Sorbitol 6-phosphate. Protein N(pi)-phospho-L-histidine + D-Sorbitol <=> Protein histidine + Sorbitol 6-phosphate (R05820, EC 2.7.1.198). Catalysed by glucitol/sorbitol PTS system EIIA component: SERRSCBI_17880; glucitol/sorbitol PTS system EIIB component: SERRSCBI_17875; glucitol/sorbitol PTS system EIIC component: SERRSCBI_17870.
  Sorbitol 6-phosphate <=> D-Fructose 6-phosphate. Sorbitol 6-phosphate + NAD+ <=> D-Fructose 6-phosphate + NADH + H+ (R07133, EC 1.1.1.140). Catalysed by sorbitol-6-phosphate 2-dehydrogenase: SERRSCBI_17885.
  D-Allose => D-Allose 6-phosphate. ATP + D-Allose <=> ADP + D-Allose 6-phosphate (R03576, EC 2.7.1.55). Catalysed by allose kinase: SERRSCBI_19500.
  D-Allose 6-phosphate <=> D-Allulose 6-phosphate (R09030, EC 5.3.1.6). Catalysed by ribose 5-phosphate isomerase B: SERRSCBI_17480.
  D-Allulose 6-phosphate <=> D-Fructose 6-phosphate (R09031, EC 5.1.3.-). Catalysed by D-allulose-6-phosphate 3-epimerase: SERRSCBI_19505.
  L-Fucono-1,5-lactone => L-Fuconate. L-Fucono-1,5-lactone + H2O <=> L-Fuconate (R10689, EC 3.1.1.120). Catalysed by L-fucono-1,5-lactonase: SERRSCBI_02825.
  L-Fuconate => 2-Dehydro-3-deoxy-L-fuconate. L-Fuconate <=> 2-Dehydro-3-deoxy-L-fuconate + H2O (R03688, EC 4.2.1.68). Catalysed by L-fuconate dehydratase: SERRSCBI_02820.
  2-Dehydro-3-deoxy-L-fuconate => 2,4-Diketo-3-deoxy-L-fuconate. 2-Dehydro-3-deoxy-L-fuconate + NAD+ <=> 2,4-Diketo-3-deoxy-L-fuconate + NADH + H+ (R10690, EC 1.1.1.434). Catalysed by 2-dehydro-3-deoxy-L-fuconate 4-dehydrogenase: SERRSCBI_02810.
  beta-L-Fucopyranose => L-Fucono-1,5-lactone. beta-L-Fucopyranose + NADP+ <=> L-Fucono-1,5-lactone + NADPH + H+ (R13105, EC 1.1.1.435). Catalysed by L-fucose dehydrogenase: SERRSCBI_02830.
  D-Mannitol 1-phosphate <=> D-Fructose 6-phosphate. D-Mannitol 1-phosphate + NAD+ <=> D-Fructose 6-phosphate + NADH + H+ (R00758, EC 1.1.1.17). Catalysed by mannitol-1-phosphate 5-dehydrogenase: SERRSCBI_00345.
  D-Mannitol 1-phosphate <=> Mannitol. D-Mannitol 1-phosphate + H2O <=> Mannitol + Orthophosphate (R02167, EC 3.1.3.22). Catalysed by mannitol-1-/sugar-/sorbitol-6-phosphatase: SERRSCBI_16590; mannitol-1-/sugar-/sorbitol-6-/2-deoxyglucose-6-phosphatase: SERRSCBI_10080.
  Mannitol => D-Mannitol 1-phosphate. Protein N(pi)-phospho-L-histidine + Mannitol <=> Protein histidine + D-Mannitol 1-phosphate (R02704, EC 2.7.1.197). Catalysed by mannitol PTS system EIICBA or EIICB component: SERRSCBI_00340.

Compounds on the reference map, across all species:
D-Fructose 6-phosphate; D-Fructose; GDP-mannose; Glycerone phosphate; D-Glyceraldehyde 3-phosphate; D-Mannose; (S)-Lactate; L-Sorbose; alpha-D-Glucose; D-Mannose 6-phosphate; GDP-L-fucose; D-Fructose 1,6-bisphosphate; Mannitol; (S)-Lactaldehyde; Mannan; L-Rhamnose; D-Glyceraldehyde; D-Mannose 1-phosphate; D-Mannitol 1-phosphate; beta-D-Fructose 2,6-bisphosphate; D-Sorbitol; L-Rhamnulose; GDP-D-mannuronate; L-Fucose; D-Fructose 1-phosphate; Sorbitol 6-phosphate; L-Fuculose 1-phosphate; L-Rhamnulose 1-phosphate; GDP-4-dehydro-6-deoxy-D-mannose; Fructan; D-Allose; L-Fuconate; L-Fuculose; (Alginate)n; L-Rhamnonate; L-Rhamnofuranose; 1,4-beta-D-Mannan; Sorbose 1-phosphate; D-Allose 6-phosphate; GDP-6-deoxy-D-talose; L-Fucose 1-phosphate; L-Rhamnono-1,4-lactone; GDP-6-deoxy-D-mannose; beta-D-Fructose 2-phosphate; 2-Dehydro-3-deoxy-L-fuconate; 2-Dehydro-3-deoxy-L-rhamnonate; (beta-D-Mannuronate)n; Oligouronide with 4-deoxy-alpha-L-erythro-hex-4-enopyranuronosyl group; ADP-mannose; 2-(alpha-D-Mannosyl)-3-phosphoglycerate; 2-O-(alpha-D-Mannosyl)-D-glycerate; L-Fucono-1,5-lactone; D-Allulose 6-phosphate; 2,4-Diketo-3-deoxy-L-fuconate; beta-L-Fucopyranose

Name of this pathway: Fructose and mannose metabolism - Serratia sp. SCBI
KEGG pathway sers00051
Class: Metabolism > Carbohydrate metabolism

Modules complete in this genome:
  GDP-Man biosynthesis, Fru-6P => GDP-Man (M01000)

Related pathways:
  Glycolysis / Gluconeogenesis; Galactose metabolism; Ascorbate and aldarate metabolism; Amino sugar and nucleotide sugar metabolism; Pyruvate metabolism
